One subsystem of bin_148 (David-Lee86/min-com-choc), a genome-scale metabolic model of an organism or community that the file does not name: 3 reactions and 6 genes.

1. RXN-19301
   β-nicotinate D-ribonucleotide + 5-methoxy-6-methylbenzimidazole → 5-methoxy-6-methylbenzimidazole ribotide phosphate + nicotinate + H+  (cytosol)
   Genes: bin_148_contig14_124971_125969_-

2. RXN-19305
   adenosylcobinamide-GDP + 5-methoxy-6-methylbenzimidazole ribotide phosphate → Coα-[α-(5-methoxy-6-methylbenzimidazolyl)]-Coβ-adenosylcobamide 5'-phosphate + GMP + H+  (cytosol)
   Genes: (bin_148_contig14_124106_124384_-) or (bin_148_contig14_124345_124974_-)

3. RXN-19322
   Coα-[α-(5-methoxy-6-methylbenzimidazolyl)]-Coβ-adenosylcobamide 5'-phosphate + H2O → Coα-[α-(5-methoxy-6-methyl-benzimidazolyl)]-Coβ-adenosylcobamide + phosphate  (cytosol)
   Genes: (bin_148_contig17_32508_32747_-) or (bin_148_contig17_32887_33327_-) or (bin_148_contig8_131233_131970_-)

Subsystem: 5-methoxy-6-methylbenzimidazolyl adenosylcobamide biosynthesis from adenosylcobinamide-GDP